One subsystem of Path2Models BMID000000141433, a genome-scale metabolic model of Streptococcus suis (strain BM407): 24 reactions and 30 genes.
The model assigns no subsystems; reactions are grouped by the KEGG pathway of their KEGG reaction, so a group may be only a fragment of its pathway. Arrows are two-way because the pipeline did not curate directions.

reaction | equation | compartment | EC | gene rule | PMID
alpha-D-Glucose 6-phosphate ketol-isomerase | beta-D-fructofuranose 6-phosphate(2-) <-> alpha-D-glucose 6-phosphate(2-) | intracellular | 5.3.1.9 | SSUBM407_RS09810 or MetaCyc_GJD0_1988_MONOMER | -
alpha-D-Glucose 1-phosphate 1,6-phosphomutase | alpha-D-glucose 6-phosphate(2-) <-> alpha-D-glucose 1-phosphate(2-) | intracellular | 5.4.2.10, 5.4.2.2, 5.4.2.5, 5.4.2.6, 5.4.2.8 | SSUBM407_RS06250 or MetaCyc_GJD0_1090_MONOMER | -
UTP:alpha-D-glucose-1-phosphate uridylyltransferase | H(+) + diphosphate(3-) + UDP-D-glucose(2-) <-> H(+) + UTP (3-) + alpha-D-glucose 1-phosphate(2-) | intracellular | 2.7.7.9 | galU or MetaCyc_GJD0_1980_MONOMER | -
ATP:alpha-D-glucose-1-phosphate adenylyltransferase | H(+) + ATP + alpha-D-glucose 1-phosphate(2-) <-> diphosphate(3-) + ADP-D-glucose | intracellular | 2.7.7.27 | SSUBM407_RS04800 or MetaCyc_GJD0_970_MONOMER | -
ADP-glucose:1,4-alpha-D-glucan 4-alpha-D-glucosyltransferase | linear maltodextrin + ADP <-> ADP-D-glucose + linear maltodextrin | intracellular | 2.4.1.21 | glgA | -
1,4-alpha-D-Glucan:1,4-alpha-D-glucan 6-alpha-D-(1,4-alpha-D-glucano)-transferase | linear maltodextrin <-> starch | intracellular | 2.4.1.18 | glgB | -
1,4-alpha-D-Glucan:orthophosphate alpha-D-glucosyltransferase | linear maltodextrin + alpha-D-glucose 1-phosphate(2-) <-> starch + phosphate | intracellular | 2.4.1.1 | glgP or glgP | -
1,4-alpha-D-Glucan:1,4-alpha-D-glucan 4-alpha-D-glycosyltransferase | maltose <-> D-glucopyranose + linear maltodextrin | intracellular | 2.4.1.25 | malQ or malQ | -
alpha,alpha-Trehalose-6-phosphate phosphoglucohydrolase | H2O + alpha,alpha-trehalose 6-phosphate(2-) <-> D-glucopyranose + beta-D-glucose 6-phosphate(2-) | intracellular | 3.2.1.122, 3.2.1.93 | treC | -
beta-D-Glucose 1-phosphate 1,6-phosphomutase | beta-D-glucose 1-phosphate(2-) <-> beta-D-glucose 6-phosphate(2-) | intracellular | 5.4.2.6 | MetaCyc_GJD0_1763_MONOMER | -
sucrose:phosphate alpha-D-glucosyltransferase | sucrose + phosphate <-> beta-D-fructofuranose + alpha-D-glucose 1-phosphate(2-) | intracellular | 2.4.1.7 | gtfA or MetaCyc_GJD0_1524_MONOMER | -
ATP:D-fructose 6-phosphotransferase | H(+) + ADP + beta-D-fructofuranose 6-phosphate(2-) <-> beta-D-fructofuranose + ATP | intracellular | 2.7.1.1, 2.7.1.4 | scrK | -
Sucrose 6-phosphate fructohydrolase | H2O + Sucrose 6-phosphate <-> beta-D-fructofuranose + alpha-D-glucose 6-phosphate(2-) | intracellular | 3.2.1.26, 3.2.1.- | SSUBM407_RS03375 or SSUBM407_RS08750 | -
ATP:alpha-D-glucose 6-phosphotransferase | H(+) + alpha-D-glucose 6-phosphate(2-) + ADP <-> ATP + alpha-D-glucose | intracellular | 2.7.1.1, 2.7.1.2 | SSUBM407_RS02820 or SSUBM407_RS05615 | -
sucrose alpha-glucohydrolase | sucrose + H2O <-> beta-D-fructofuranose + alpha-D-glucose | intracellular | 3.2.1.20, 3.2.1.21, 3.2.1.22, 3.2.1.26, 3.2.1.48 | SSUBM407_RS03375 or SSUBM407_RS08750 or MetaCyc_GJD0_684_MONOMER or MetaCyc_GJD0_1772_MONOMER | -
D-Glucoside glucohydrolase | H2O + D-glucoside <-> a primary alcohol + alpha-D-glucose | intracellular | 3.2.1.21 | SSUBM407_RS10245 or SSUBM407_RS10255 | -
beta-D-glucuronoside glucuronosohydrolase | acceptor beta-D-glucuronoside + H2O <-> D-glucopyranuronate + a primary alcohol | intracellular | 3.2.1.31 | uidA | -
maltose glucohydrolase | maltose + H2O <-> 2 alpha-D-glucose | intracellular | 3.2.1.20 | malQ or malQ | -
alpha-D-Glucose 6-phosphate phosphohydrolase | H2O + alpha-D-glucose 6-phosphate(2-) <-> phosphate + alpha-D-glucose | intracellular | 3.1.3.9 | SSUBM407_RS02820 or SSUBM407_RS05615 | -
cellobiose glucohydrolase | H2O + cellobiose <-> 2 beta-D-glucose | intracellular | 3.2.1.21 | SSUBM407_RS10245 or SSUBM407_RS10255 | -
1,4-beta-D-Glucan glucohydrolase | H2O + Cellulose <-> beta-D-glucose + Cellulose | intracellular | 3.2.1.21 | SSUBM407_RS10245 or SSUBM407_RS10255 | -
protein-Npi-phospho-L-histidine:sugar phosphotransferase | 2 H(+) + Sucrose 6-phosphate + Protein histidine <-> sucrose + Protein N(pi)-phospho-L-histidine | intracellular | 2.7.1.69 | SSUBM407_RS08745 or SSUBM407_RS09255 | -
R02780 | 2 H(+) + alpha,alpha-trehalose 6-phosphate(2-) + Protein histidine <-> alpha,alpha-trehalose + Protein N(pi)-phospho-L-histidine | intracellular | 2.7.1.69 | treP or SSUBM407_RS01900 | -
Protein-N(pai)-phosphohistidine:sugar N(pai)-phosphotransferase | 2 H(+) + maltose 6'-phosphate(2-) + Protein histidine <-> maltose + Protein N(pi)-phospho-L-histidine | intracellular | 2.7.1.69 | SSUBM407_RS01900 | -

Subsystem: Starch and sucrose metabolism